Reactions with no subsystem in an organism or community that the file does not name (part 373 of 494)
Subsystem of ME_matrix_GlcAer_WT (opencobra/cobratoolbox), a genome-scale metabolic model of an organism or community that the file does not name. It holds 61636 reactions.

- Orn_dim + 279 ATP C10H12N5O13P3 + b1059_mRNA_2 + degradosome + 279 H2O + 0.30142 b1059_min_slack + 516.315 b1059_max_slack <-> 279 ADP C10H12N5O10P2 + b1059_mRNA_2_degr + 279 H+ + 279 Phosphate. b1059_mRNA_degr1, no gene assigned.
- b1059_mRNA_2_degr + 1118 H2O -> Orn_dim_inact + 270 AMP C10H12N5O7P + ATP C10H12N5O13P3 + 296 CMP C9H12N3O8P + degradosome_inact + 291 GMP C10H12N5O8P + 1118 H+ + 261 UMP C9H11N2O9P. b1059_mRNA_degr2, no gene assigned.
- Orn_dim + 261 ATP C10H12N5O13P3 + b1062_mRNA_2 + degradosome + 261 H2O + 0.322128 b1062_min_slack + 456.74 b1062_max_slack <-> 261 ADP C10H12N5O10P2 + b1062_mRNA_2_degr + 261 H+ + 261 Phosphate. b1062_mRNA_degr1, no gene assigned.
- b1062_mRNA_2_degr + 1046 H2O -> Orn_dim_inact + 250 AMP C10H12N5O7P + ATP C10H12N5O13P3 + 292 CMP C9H12N3O8P + degradosome_inact + 264 GMP C10H12N5O8P + 1046 H+ + 240 UMP C9H11N2O9P. b1062_mRNA_degr2, no gene assigned.
- Orn_dim + 162 ATP C10H12N5O13P3 + b1064_mRNA_2 + degradosome + 162 H2O + 0.52017 b1064_min_slack + 377.307 b1064_max_slack <-> 162 ADP C10H12N5O10P2 + b1064_mRNA_2_degr + 162 H+ + 162 Phosphate. b1064_mRNA_degr1, no gene assigned.
- b1064_mRNA_2_degr + 647 H2O -> Orn_dim_inact + 178 AMP C10H12N5O7P + 171 CMP C9H12N3O8P + degradosome_inact + 146 GMP C10H12N5O8P + GTP C10H12N5O14P3 + 647 H+ + 152 UMP C9H11N2O9P. b1064_mRNA_degr2, no gene assigned.
- Orn_dim + 146 ATP C10H12N5O13P3 + b1066_mRNA_2 + degradosome + 146 H2O + 0.576093 b1066_min_slack + 344.21 b1066_max_slack <-> 146 ADP C10H12N5O10P2 + b1066_mRNA_2_degr + 146 H+ + 146 Phosphate. b1066_mRNA_degr1, no gene assigned.
- b1066_mRNA_2_degr + 584 H2O -> Orn_dim_inact + 144 AMP C10H12N5O7P + ATP C10H12N5O13P3 + 140 CMP C9H12N3O8P + degradosome_inact + 149 GMP C10H12N5O8P + 584 H+ + 151 UMP C9H11N2O9P. b1066_mRNA_degr2, no gene assigned.
- Orn_dim + 796 ATP C10H12N5O13P3 + b1084_mRNA_2 + degradosome + 796 H2O + 0.105927 b1084_min_slack + 377.307 b1084_max_slack <-> 796 ADP C10H12N5O10P2 + b1084_mRNA_2_degr + 796 H+ + 796 Phosphate. b1084_mRNA_degr1, no gene assigned.
- b1084_mRNA_2_degr + 3185 H2O -> Orn_dim_inact + 797 AMP C10H12N5O7P + ATP C10H12N5O13P3 + 887 CMP C9H12N3O8P + degradosome_inact + 886 GMP C10H12N5O8P + 3185 H+ + 615 UMP C9H11N2O9P. b1084_mRNA_degr2, no gene assigned.
- Orn_dim + 240 ATP C10H12N5O13P3 + b1086_mRNA_2 + degradosome + 240 H2O + 0.351291 b1086_min_slack + 344.21 b1086_max_slack <-> 240 ADP C10H12N5O10P2 + b1086_mRNA_2_degr + 240 H+ + 240 Phosphate. b1086_mRNA_degr1, no gene assigned.
- b1086_mRNA_2_degr + 959 H2O -> Orn_dim_inact + 241 AMP C10H12N5O7P + ATP C10H12N5O13P3 + 212 CMP C9H12N3O8P + degradosome_inact + 282 GMP C10H12N5O8P + 959 H+ + 224 UMP C9H11N2O9P. b1086_mRNA_degr2, no gene assigned.
- Orn_dim + 130 ATP C10H12N5O13P3 + b1088_mRNA_2 + degradosome + 130 H2O + 0.645489 b1088_min_slack + 469.979 b1088_max_slack <-> 130 ADP C10H12N5O10P2 + b1088_mRNA_2_degr + 130 H+ + 130 Phosphate. b1088_mRNA_degr1, no gene assigned.
- b1088_mRNA_2_degr + 521 H2O -> Orn_dim_inact + 133 AMP C10H12N5O7P + ATP C10H12N5O13P3 + 121 CMP C9H12N3O8P + degradosome_inact + 138 GMP C10H12N5O8P + 521 H+ + 129 UMP C9H11N2O9P. b1088_mRNA_degr2, no gene assigned.
- Orn_dim + 43 ATP C10H12N5O13P3 + b1089_mRNA_2 + degradosome + 43 H2O + 1.92909 b1089_min_slack + 364.068 b1089_max_slack <-> 43 ADP C10H12N5O10P2 + b1089_mRNA_2_degr + 43 H+ + 43 Phosphate. b1089_mRNA_degr1, no gene assigned.
- b1089_mRNA_2_degr + 173 H2O -> Orn_dim_inact + 48 AMP C10H12N5O7P + 56 CMP C9H12N3O8P + degradosome_inact + 38 GMP C10H12N5O8P + 173 H+ + 32 UMP C9H11N2O9P. b1089_mRNA_degr2, no gene assigned.
- Orn_dim + 267 ATP C10H12N5O13P3 + b1090_mRNA_2 + degradosome + 267 H2O + 0.314917 b1090_min_slack + 344.21 b1090_max_slack <-> 267 ADP C10H12N5O10P2 + b1090_mRNA_2_degr + 267 H+ + 267 Phosphate. b1090_mRNA_degr1, no gene assigned.
- b1090_mRNA_2_degr + 1070 H2O -> Orn_dim_inact + 250 AMP C10H12N5O7P + 249 CMP C9H12N3O8P + degradosome_inact + 309 GMP C10H12N5O8P + 1070 H+ + 262 UMP C9H11N2O9P + UTP C9H11N2O15P3. b1090_mRNA_degr2, no gene assigned.
- Orn_dim + 238 ATP C10H12N5O13P3 + b1091_mRNA_2 + degradosome + 238 H2O + 0.353498 b1091_min_slack + 158.866 b1091_max_slack <-> 238 ADP C10H12N5O10P2 + b1091_mRNA_2_degr + 238 H+ + 238 Phosphate. b1091_mRNA_degr1, no gene assigned.
- b1091_mRNA_2_degr + 953 H2O -> Orn_dim_inact + 205 AMP C10H12N5O7P + ATP C10H12N5O13P3 + 240 CMP C9H12N3O8P + degradosome_inact + 282 GMP C10H12N5O8P + 953 H+ + 226 UMP C9H11N2O9P. b1091_mRNA_degr2, no gene assigned.
- Orn_dim + 232 ATP C10H12N5O13P3 + b1092_mRNA_2 + degradosome + 232 H2O + 0.362611 b1092_min_slack + 191.963 b1092_max_slack <-> 232 ADP C10H12N5O10P2 + b1092_mRNA_2_degr + 232 H+ + 232 Phosphate. b1092_mRNA_degr1, no gene assigned.
- b1092_mRNA_2_degr + 929 H2O -> Orn_dim_inact + 211 AMP C10H12N5O7P + ATP C10H12N5O13P3 + 228 CMP C9H12N3O8P + degradosome_inact + 285 GMP C10H12N5O8P + 929 H+ + 205 UMP C9H11N2O9P. b1092_mRNA_degr2, no gene assigned.
- Orn_dim + 183 ATP C10H12N5O13P3 + b1093_mRNA_2 + degradosome + 183 H2O + 0.458683 b1093_min_slack + 377.307 b1093_max_slack <-> 183 ADP C10H12N5O10P2 + b1093_mRNA_2_degr + 183 H+ + 183 Phosphate. b1093_mRNA_degr1, no gene assigned.
- b1093_mRNA_2_degr + 734 H2O -> Orn_dim_inact + 181 AMP C10H12N5O7P + ATP C10H12N5O13P3 + 165 CMP C9H12N3O8P + degradosome_inact + 214 GMP C10H12N5O8P + 734 H+ + 174 UMP C9H11N2O9P. b1093_mRNA_degr2, no gene assigned.
- Orn_dim + 59 ATP C10H12N5O13P3 + b1094_mRNA_2 + degradosome + 59 H2O + 1.41845 b1094_min_slack + 463.36 b1094_max_slack <-> 59 ADP C10H12N5O10P2 + b1094_mRNA_2_degr + 59 H+ + 59 Phosphate. b1094_mRNA_degr1, no gene assigned.
- b1094_mRNA_2_degr + 236 H2O -> Orn_dim_inact + 71 AMP C10H12N5O7P + 51 CMP C9H12N3O8P + degradosome_inact + 63 GMP C10H12N5O8P + 236 H+ + 52 UMP C9H11N2O9P. b1094_mRNA_degr2, no gene assigned.
- Orn_dim + 310 ATP C10H12N5O13P3 + b1095_mRNA_2 + degradosome + 310 H2O + 0.271593 b1095_min_slack + 377.307 b1095_max_slack <-> 310 ADP C10H12N5O10P2 + b1095_mRNA_2_degr + 310 H+ + 310 Phosphate. b1095_mRNA_degr1, no gene assigned.
- b1095_mRNA_2_degr + 1241 H2O -> Orn_dim_inact + 285 AMP C10H12N5O7P + 303 CMP C9H12N3O8P + degradosome_inact + 359 GMP C10H12N5O8P + 1241 H+ + 295 UMP C9H11N2O9P. b1095_mRNA_degr2, no gene assigned.
- Orn_dim + 202 ATP C10H12N5O13P3 + b1096_mRNA_2 + degradosome + 202 H2O + 0.416265 b1096_min_slack + 377.307 b1096_max_slack <-> 202 ADP C10H12N5O10P2 + b1096_mRNA_2_degr + 202 H+ + 202 Phosphate. b1096_mRNA_degr1, no gene assigned.
- b1096_mRNA_2_degr + 809 H2O -> Orn_dim_inact + 184 AMP C10H12N5O7P + ATP C10H12N5O13P3 + 179 CMP C9H12N3O8P + degradosome_inact + 231 GMP C10H12N5O8P + 809 H+ + 215 UMP C9H11N2O9P. b1096_mRNA_degr2, no gene assigned.
- Orn_dim + 255 ATP C10H12N5O13P3 + b1097_mRNA_2 + degradosome + 255 H2O + 0.329678 b1097_min_slack + 344.21 b1097_max_slack <-> 255 ADP C10H12N5O10P2 + b1097_mRNA_2_degr + 255 H+ + 255 Phosphate. b1097_mRNA_degr1, no gene assigned.
- b1097_mRNA_2_degr + 1022 H2O -> Orn_dim_inact + 270 AMP C10H12N5O7P + 238 CMP C9H12N3O8P + degradosome_inact + 281 GMP C10H12N5O8P + 1022 H+ + 234 UMP C9H11N2O9P. b1097_mRNA_degr2, no gene assigned.
- Orn_dim + 157 ATP C10H12N5O13P3 + b1098_mRNA_2 + degradosome + 157 H2O + 0.525024 b1098_min_slack + 258.158 b1098_max_slack <-> 157 ADP C10H12N5O10P2 + b1098_mRNA_2_degr + 157 H+ + 157 Phosphate. b1098_mRNA_degr1, no gene assigned.
- b1098_mRNA_2_degr + 630 H2O -> Orn_dim_inact + 147 AMP C10H12N5O7P + 161 CMP C9H12N3O8P + degradosome_inact + 181 GMP C10H12N5O8P + 630 H+ + 142 UMP C9H11N2O9P. b1098_mRNA_degr2, no gene assigned.
- Orn_dim + 250 ATP C10H12N5O13P3 + b1099_mRNA_2 + degradosome + 250 H2O + 0.335577 b1099_min_slack + 191.963 b1099_max_slack <-> 250 ADP C10H12N5O10P2 + b1099_mRNA_2_degr + 250 H+ + 250 Phosphate. b1099_mRNA_degr1, no gene assigned.
- b1099_mRNA_2_degr + 1000 H2O -> Orn_dim_inact + 218 AMP C10H12N5O7P + 268 CMP C9H12N3O8P + degradosome_inact + 274 GMP C10H12N5O8P + 1000 H+ + 241 UMP C9H11N2O9P. b1099_mRNA_degr2, no gene assigned.
- Orn_dim + 199 ATP C10H12N5O13P3 + b1100_mRNA_2 + degradosome + 199 H2O + 0.422516 b1100_min_slack + 344.21 b1100_max_slack <-> 199 ADP C10H12N5O10P2 + b1100_mRNA_2_degr + 199 H+ + 199 Phosphate. b1100_mRNA_degr1, no gene assigned.
- b1100_mRNA_2_degr + 797 H2O -> Orn_dim_inact + 188 AMP C10H12N5O7P + 195 CMP C9H12N3O8P + degradosome_inact + 211 GMP C10H12N5O8P + 797 H+ + 204 UMP C9H11N2O9P. b1100_mRNA_degr2, no gene assigned.
- Orn_dim + 358 ATP C10H12N5O13P3 + b1101_mRNA_2 + degradosome + 358 H2O + 0.235255 b1101_min_slack + 357.449 b1101_max_slack <-> 358 ADP C10H12N5O10P2 + b1101_mRNA_2_degr + 358 H+ + 358 Phosphate. b1101_mRNA_degr1, no gene assigned.
- b1101_mRNA_2_degr + 1433 H2O -> Orn_dim_inact + 286 AMP C10H12N5O7P + ATP C10H12N5O13P3 + 373 CMP C9H12N3O8P + degradosome_inact + 382 GMP C10H12N5O8P + 1433 H+ + 392 UMP C9H11N2O9P. b1101_mRNA_degr2, no gene assigned.
- Orn_dim + 547 ATP C10H12N5O13P3 + b1102_mRNA_2 + degradosome + 547 H2O + 0.154081 b1102_min_slack + 344.21 b1102_max_slack <-> 547 ADP C10H12N5O10P2 + b1102_mRNA_2_degr + 547 H+ + 547 Phosphate. b1102_mRNA_degr1, no gene assigned.
- b1102_mRNA_2_degr + 2189 H2O -> Orn_dim_inact + 584 AMP C10H12N5O7P + ATP C10H12N5O13P3 + 552 CMP C9H12N3O8P + degradosome_inact + 543 GMP C10H12N5O8P + 2189 H+ + 510 UMP C9H11N2O9P. b1102_mRNA_degr2, no gene assigned.
- Orn_dim + 90 ATP C10H12N5O13P3 + b1103_mRNA_2 + degradosome + 90 H2O + 0.935154 b1103_min_slack + 615.606 b1103_max_slack <-> 90 ADP C10H12N5O10P2 + b1103_mRNA_2_degr + 90 H+ + 90 Phosphate. b1103_mRNA_degr1, no gene assigned.
- b1103_mRNA_2_degr + 359 H2O -> Orn_dim_inact + 94 AMP C10H12N5O7P + 90 CMP C9H12N3O8P + degradosome_inact + 91 GMP C10H12N5O8P + GTP C10H12N5O14P3 + 359 H+ + 84 UMP C9H11N2O9P. b1103_mRNA_degr2, no gene assigned.
- Orn_dim + 94 ATP C10H12N5O13P3 + b1104_mRNA_2 + degradosome + 94 H2O + 0.89074 b1104_min_slack + 344.21 b1104_max_slack <-> 94 ADP C10H12N5O10P2 + b1104_mRNA_2_degr + 94 H+ + 94 Phosphate. b1104_mRNA_degr1, no gene assigned.
- b1104_mRNA_2_degr + 377 H2O -> Orn_dim_inact + 86 AMP C10H12N5O7P + 88 CMP C9H12N3O8P + degradosome_inact + 99 GMP C10H12N5O8P + 377 H+ + 105 UMP C9H11N2O9P. b1104_mRNA_degr2, no gene assigned.
- Orn_dim + 160 ATP C10H12N5O13P3 + b1105_mRNA_2 + degradosome + 160 H2O + 0.525024 b1105_min_slack + 344.21 b1105_max_slack <-> 160 ADP C10H12N5O10P2 + b1105_mRNA_2_degr + 160 H+ + 160 Phosphate. b1105_mRNA_degr1, no gene assigned.
- b1105_mRNA_2_degr + 641 H2O -> Orn_dim_inact + 155 AMP C10H12N5O7P + 179 CMP C9H12N3O8P + degradosome_inact + 183 GMP C10H12N5O8P + 641 H+ + 125 UMP C9H11N2O9P. b1105_mRNA_degr2, no gene assigned.
- Orn_dim + 201 ATP C10H12N5O13P3 + b1106_mRNA_2 + degradosome + 201 H2O + 0.408705 b1106_min_slack + 357.449 b1106_max_slack <-> 201 ADP C10H12N5O10P2 + b1106_mRNA_2_degr + 201 H+ + 201 Phosphate. b1106_mRNA_degr1, no gene assigned.
- b1106_mRNA_2_degr + 804 H2O -> Orn_dim_inact + 183 AMP C10H12N5O7P + 204 CMP C9H12N3O8P + degradosome_inact + 226 GMP C10H12N5O8P + 804 H+ + 192 UMP C9H11N2O9P. b1106_mRNA_degr2, no gene assigned.
- Orn_dim + 256 ATP C10H12N5O13P3 + b1107_mRNA_2 + degradosome + 256 H2O + 0.328715 b1107_min_slack + 284.635 b1107_max_slack <-> 256 ADP C10H12N5O10P2 + b1107_mRNA_2_degr + 256 H+ + 256 Phosphate. b1107_mRNA_degr1, no gene assigned.
- b1107_mRNA_2_degr + 1025 H2O -> Orn_dim_inact + 241 AMP C10H12N5O7P + 237 CMP C9H12N3O8P + degradosome_inact + 307 GMP C10H12N5O8P + 1025 H+ + 241 UMP C9H11N2O9P. b1107_mRNA_degr2, no gene assigned.
- Orn_dim + 135 ATP C10H12N5O13P3 + b1108_mRNA_2 + degradosome + 135 H2O + 0.620571 b1108_min_slack + 344.21 b1108_max_slack <-> 135 ADP C10H12N5O10P2 + b1108_mRNA_2_degr + 135 H+ + 135 Phosphate. b1108_mRNA_degr1, no gene assigned.
- b1108_mRNA_2_degr + 542 H2O -> Orn_dim_inact + 149 AMP C10H12N5O7P + 118 CMP C9H12N3O8P + degradosome_inact + 135 GMP C10H12N5O8P + 542 H+ + 141 UMP C9H11N2O9P. b1108_mRNA_degr2, no gene assigned.
- Orn_dim + 326 ATP C10H12N5O13P3 + b1109_mRNA_2 + degradosome + 326 H2O + 0.258492 b1109_min_slack + 218.441 b1109_max_slack <-> 326 ADP C10H12N5O10P2 + b1109_mRNA_2_degr + 326 H+ + 326 Phosphate. b1109_mRNA_degr1, no gene assigned.
- b1109_mRNA_2_degr + 1304 H2O -> Orn_dim_inact + 326 AMP C10H12N5O7P + 328 CMP C9H12N3O8P + degradosome_inact + 363 GMP C10H12N5O8P + 1304 H+ + 287 UMP C9H11N2O9P + UTP C9H11N2O15P3. b1109_mRNA_degr2, no gene assigned.
- Orn_dim + 861 ATP C10H12N5O13P3 + b1114_mRNA_2 + degradosome + 861 H2O + 0.0979091 b1114_min_slack + 172.105 b1114_max_slack <-> 861 ADP C10H12N5O10P2 + b1114_mRNA_2_degr + 861 H+ + 861 Phosphate. b1114_mRNA_degr1, no gene assigned.
- b1114_mRNA_2_degr + 3446 H2O -> Orn_dim_inact + 806 AMP C10H12N5O7P + ATP C10H12N5O13P3 + 905 CMP C9H12N3O8P + degradosome_inact + 983 GMP C10H12N5O8P + 3446 H+ + 752 UMP C9H11N2O9P. b1114_mRNA_degr2, no gene assigned.
- Orn_dim + 228 ATP C10H12N5O13P3 + b1119_mRNA_2 + degradosome + 228 H2O + 0.36976 b1119_min_slack + 258.158 b1119_max_slack <-> 228 ADP C10H12N5O10P2 + b1119_mRNA_2_degr + 228 H+ + 228 Phosphate. b1119_mRNA_degr1, no gene assigned.
- b1119_mRNA_2_degr + 911 H2O -> Orn_dim_inact + 186 AMP C10H12N5O7P + ATP C10H12N5O13P3 + 214 CMP C9H12N3O8P + degradosome_inact + 267 GMP C10H12N5O8P + 911 H+ + 244 UMP C9H11N2O9P. b1119_mRNA_degr2, no gene assigned.
- Orn_dim + 210 ATP C10H12N5O13P3 + b1120_mRNA_2 + degradosome + 210 H2O + 0.401416 b1120_min_slack + 291.255 b1120_max_slack <-> 210 ADP C10H12N5O10P2 + b1120_mRNA_2_degr + 210 H+ + 210 Phosphate. b1120_mRNA_degr1, no gene assigned.
- b1120_mRNA_2_degr + 839 H2O -> Orn_dim_inact + 202 AMP C10H12N5O7P + 191 CMP C9H12N3O8P + degradosome_inact + 244 GMP C10H12N5O8P + 839 H+ + 203 UMP C9H11N2O9P. b1120_mRNA_degr2, no gene assigned.
- Orn_dim + 260 ATP C10H12N5O13P3 + b1123_mRNA_2 + degradosome + 260 H2O + 0.322128 b1123_min_slack + 377.307 b1123_max_slack <-> 260 ADP C10H12N5O10P2 + b1123_mRNA_2_degr + 260 H+ + 260 Phosphate. b1123_mRNA_degr1, no gene assigned.
- b1123_mRNA_2_degr + 1042 H2O -> Orn_dim_inact + 298 AMP C10H12N5O7P + 257 CMP C9H12N3O8P + degradosome_inact + 274 GMP C10H12N5O8P + 1042 H+ + 214 UMP C9H11N2O9P. b1123_mRNA_degr2, no gene assigned.
- Orn_dim + 197 ATP C10H12N5O13P3 + b1124_mRNA_2 + degradosome + 197 H2O + 0.424109 b1124_min_slack + 430.263 b1124_max_slack <-> 197 ADP C10H12N5O10P2 + b1124_mRNA_2_degr + 197 H+ + 197 Phosphate. b1124_mRNA_degr1, no gene assigned.
- b1124_mRNA_2_degr + 790 H2O -> Orn_dim_inact + 160 AMP C10H12N5O7P + 181 CMP C9H12N3O8P + degradosome_inact + 217 GMP C10H12N5O8P + 790 H+ + 233 UMP C9H11N2O9P. b1124_mRNA_degr2, no gene assigned.
- Orn_dim + 207 ATP C10H12N5O13P3 + b1125_mRNA_2 + degradosome + 207 H2O + 0.407226 b1125_min_slack + 324.352 b1125_max_slack <-> 207 ADP C10H12N5O10P2 + b1125_mRNA_2_degr + 207 H+ + 207 Phosphate. b1125_mRNA_degr1, no gene assigned.
- b1125_mRNA_2_degr + 827 H2O -> Orn_dim_inact + 155 AMP C10H12N5O7P + 208 CMP C9H12N3O8P + degradosome_inact + 213 GMP C10H12N5O8P + 827 H+ + 252 UMP C9H11N2O9P. b1125_mRNA_degr2, no gene assigned.
- Orn_dim + 284 ATP C10H12N5O13P3 + b1126_mRNA_2 + degradosome + 284 H2O + 0.296653 b1126_min_slack + 291.255 b1126_max_slack <-> 284 ADP C10H12N5O10P2 + b1126_mRNA_2_degr + 284 H+ + 284 Phosphate. b1126_mRNA_degr1, no gene assigned.
- b1126_mRNA_2_degr + 1136 H2O -> Orn_dim_inact + 297 AMP C10H12N5O7P + ATP C10H12N5O13P3 + 278 CMP C9H12N3O8P + degradosome_inact + 300 GMP C10H12N5O8P + 1136 H+ + 261 UMP C9H11N2O9P. b1126_mRNA_degr2, no gene assigned.
- Orn_dim + 342 ATP C10H12N5O13P3 + b1131_mRNA_2 + degradosome + 342 H2O + 0.246057 b1131_min_slack + 238.299 b1131_max_slack <-> 342 ADP C10H12N5O10P2 + b1131_mRNA_2_degr + 342 H+ + 342 Phosphate. b1131_mRNA_degr1, no gene assigned.
- b1131_mRNA_2_degr + 1370 H2O -> Orn_dim_inact + 347 AMP C10H12N5O7P + 366 CMP C9H12N3O8P + degradosome_inact + 351 GMP C10H12N5O8P + 1370 H+ + 307 UMP C9H11N2O9P. b1131_mRNA_degr2, no gene assigned.
- Orn_dim + 160 ATP C10H12N5O13P3 + b1132_mRNA_2 + degradosome + 160 H2O + 0.525024 b1132_min_slack + 244.919 b1132_max_slack <-> 160 ADP C10H12N5O10P2 + b1132_mRNA_2_degr + 160 H+ + 160 Phosphate. b1132_mRNA_degr1, no gene assigned.
- b1132_mRNA_2_degr + 641 H2O -> Orn_dim_inact + 137 AMP C10H12N5O7P + 198 CMP C9H12N3O8P + degradosome_inact + 168 GMP C10H12N5O8P + GTP C10H12N5O14P3 + 641 H+ + 138 UMP C9H11N2O9P. b1132_mRNA_degr2, no gene assigned.
- Orn_dim + 276 ATP C10H12N5O13P3 + b1133_mRNA_2 + degradosome + 276 H2O + 0.304685 b1133_min_slack + 344.21 b1133_max_slack <-> 276 ADP C10H12N5O10P2 + b1133_mRNA_2_degr + 276 H+ + 276 Phosphate. b1133_mRNA_degr1, no gene assigned.
- b1133_mRNA_2_degr + 1106 H2O -> Orn_dim_inact + 261 AMP C10H12N5O7P + ATP C10H12N5O13P3 + 283 CMP C9H12N3O8P + degradosome_inact + 312 GMP C10H12N5O8P + 1106 H+ + 250 UMP C9H11N2O9P. b1133_mRNA_degr2, no gene assigned.
- Orn_dim + 115 ATP C10H12N5O13P3 + b1134_mRNA_2 + degradosome + 115 H2O + 0.729137 b1134_min_slack + 344.21 b1134_max_slack <-> 115 ADP C10H12N5O10P2 + b1134_mRNA_2_degr + 115 H+ + 115 Phosphate. b1134_mRNA_degr1, no gene assigned.
- b1134_mRNA_2_degr + 461 H2O -> Orn_dim_inact + 113 AMP C10H12N5O7P + 109 CMP C9H12N3O8P + degradosome_inact + 123 GMP C10H12N5O8P + 461 H+ + 117 UMP C9H11N2O9P. b1134_mRNA_degr2, no gene assigned.
- Orn_dim + 163 ATP C10H12N5O13P3 + b1135_mRNA_2 + degradosome + 163 H2O + 0.515406 b1135_min_slack + 556.032 b1135_max_slack <-> 163 ADP C10H12N5O10P2 + b1135_mRNA_2_degr + 163 H+ + 163 Phosphate. b1135_mRNA_degr1, no gene assigned.
- b1135_mRNA_2_degr + 653 H2O -> Orn_dim_inact + 172 AMP C10H12N5O7P + ATP C10H12N5O13P3 + 172 CMP C9H12N3O8P + degradosome_inact + 163 GMP C10H12N5O8P + 653 H+ + 146 UMP C9H11N2O9P. b1135_mRNA_degr2, no gene assigned.
- Orn_dim + 312 ATP C10H12N5O13P3 + b1136_mRNA_2 + degradosome + 312 H2O + 0.269641 b1136_min_slack + 456.74 b1136_max_slack <-> 312 ADP C10H12N5O10P2 + b1136_mRNA_2_degr + 312 H+ + 312 Phosphate. b1136_mRNA_degr1, no gene assigned.
- b1136_mRNA_2_degr + 1250 H2O -> Orn_dim_inact + 331 AMP C10H12N5O7P + ATP C10H12N5O13P3 + 292 CMP C9H12N3O8P + degradosome_inact + 336 GMP C10H12N5O8P + 1250 H+ + 291 UMP C9H11N2O9P. b1136_mRNA_degr2, no gene assigned.
- Orn_dim + 132 ATP C10H12N5O13P3 + b1185_mRNA_2 + degradosome + 132 H2O + 0.634569 b1185_min_slack + 615.606 b1185_max_slack <-> 132 ADP C10H12N5O10P2 + b1185_mRNA_2_degr + 132 H+ + 132 Phosphate. b1185_mRNA_degr1, no gene assigned.
- b1185_mRNA_2_degr + 530 H2O -> Orn_dim_inact + 86 AMP C10H12N5O7P + ATP C10H12N5O13P3 + 123 CMP C9H12N3O8P + degradosome_inact + 157 GMP C10H12N5O8P + 530 H+ + 164 UMP C9H11N2O9P. b1185_mRNA_degr2, no gene assigned.
- Orn_dim + 385 ATP C10H12N5O13P3 + b1186_mRNA_2 + degradosome + 385 H2O + 0.218788 b1186_min_slack + 370.688 b1186_max_slack <-> 385 ADP C10H12N5O10P2 + b1186_mRNA_2_degr + 385 H+ + 385 Phosphate. b1186_mRNA_degr1, no gene assigned.
- b1186_mRNA_2_degr + 1541 H2O -> Orn_dim_inact + 286 AMP C10H12N5O7P + ATP C10H12N5O13P3 + 404 CMP C9H12N3O8P + degradosome_inact + 411 GMP C10H12N5O8P + 1541 H+ + 440 UMP C9H11N2O9P. b1186_mRNA_degr2, no gene assigned.
- Orn_dim + 324 ATP C10H12N5O13P3 + b1189_mRNA_2 + degradosome + 324 H2O + 0.259685 b1189_min_slack + 297.874 b1189_max_slack <-> 324 ADP C10H12N5O10P2 + b1189_mRNA_2_degr + 324 H+ + 324 Phosphate. b1189_mRNA_degr1, no gene assigned.
- b1189_mRNA_2_degr + 1298 H2O -> Orn_dim_inact + 285 AMP C10H12N5O7P + ATP C10H12N5O13P3 + 333 CMP C9H12N3O8P + degradosome_inact + 398 GMP C10H12N5O8P + 1298 H+ + 282 UMP C9H11N2O9P. b1189_mRNA_degr2, no gene assigned.
- Orn_dim + 267 ATP C10H12N5O13P3 + b1190_mRNA_2 + degradosome + 267 H2O + 0.314917 b1190_min_slack + 238.299 b1190_max_slack <-> 267 ADP C10H12N5O10P2 + b1190_mRNA_2_degr + 267 H+ + 267 Phosphate. b1190_mRNA_degr1, no gene assigned.
- b1190_mRNA_2_degr + 1070 H2O -> Orn_dim_inact + 214 AMP C10H12N5O7P + 271 CMP C9H12N3O8P + degradosome_inact + 350 GMP C10H12N5O8P + 1070 H+ + 236 UMP C9H11N2O9P. b1190_mRNA_degr2, no gene assigned.
- Orn_dim + 228 ATP C10H12N5O13P3 + b1192_mRNA_2 + degradosome + 228 H2O + 0.368549 b1192_min_slack + 364.068 b1192_max_slack <-> 228 ADP C10H12N5O10P2 + b1192_mRNA_2_degr + 228 H+ + 228 Phosphate. b1192_mRNA_degr1, no gene assigned.
- b1192_mRNA_2_degr + 914 H2O -> Orn_dim_inact + 198 AMP C10H12N5O7P + ATP C10H12N5O13P3 + 241 CMP C9H12N3O8P + degradosome_inact + 244 GMP C10H12N5O8P + 914 H+ + 231 UMP C9H11N2O9P. b1192_mRNA_degr2, no gene assigned.
- Orn_dim + 153 ATP C10H12N5O13P3 + b1193_mRNA_2 + degradosome + 153 H2O + 0.550719 b1193_min_slack + 311.113 b1193_max_slack <-> 153 ADP C10H12N5O10P2 + b1193_mRNA_2_degr + 153 H+ + 153 Phosphate. b1193_mRNA_degr1, no gene assigned.
- b1193_mRNA_2_degr + 611 H2O -> Orn_dim_inact + 155 AMP C10H12N5O7P + 140 CMP C9H12N3O8P + degradosome_inact + 177 GMP C10H12N5O8P + GTP C10H12N5O14P3 + 611 H+ + 139 UMP C9H11N2O9P. b1193_mRNA_degr2, no gene assigned.
- Orn_dim + 424 ATP C10H12N5O13P3 + b1197_mRNA_2 + degradosome + 424 H2O + 0.1987 b1197_min_slack + 436.882 b1197_max_slack <-> 424 ADP C10H12N5O10P2 + b1197_mRNA_2_degr + 424 H+ + 424 Phosphate. b1197_mRNA_degr1, no gene assigned.
- b1197_mRNA_2_degr + 1697 H2O -> Orn_dim_inact + 468 AMP C10H12N5O7P + ATP C10H12N5O13P3 + 451 CMP C9H12N3O8P + degradosome_inact + 437 GMP C10H12N5O8P + 1697 H+ + 341 UMP C9H11N2O9P. b1197_mRNA_degr2, no gene assigned.
- Orn_dim + 354 ATP C10H12N5O13P3 + b1198_mRNA_2 + degradosome + 354 H2O + 0.23774 b1198_min_slack + 390.546 b1198_max_slack <-> 354 ADP C10H12N5O10P2 + b1198_mRNA_2_degr + 354 H+ + 354 Phosphate. b1198_mRNA_degr1, no gene assigned.
- b1198_mRNA_2_degr + 1418 H2O -> Orn_dim_inact + 375 AMP C10H12N5O7P + 349 CMP C9H12N3O8P + degradosome_inact + 363 GMP C10H12N5O8P + 1418 H+ + 332 UMP C9H11N2O9P. b1198_mRNA_degr2, no gene assigned.
- Orn_dim + 158 ATP C10H12N5O13P3 + b1199_mRNA_2 + degradosome + 158 H2O + 0.532477 b1199_min_slack + 383.927 b1199_max_slack <-> 158 ADP C10H12N5O10P2 + b1199_mRNA_2_degr + 158 H+ + 158 Phosphate. b1199_mRNA_degr1, no gene assigned.
- b1199_mRNA_2_degr + 632 H2O -> Orn_dim_inact + 152 AMP C10H12N5O7P + 159 CMP C9H12N3O8P + degradosome_inact + 180 GMP C10H12N5O8P + 632 H+ + 142 UMP C9H11N2O9P. b1199_mRNA_degr2, no gene assigned.
- Orn_dim + 267 ATP C10H12N5O13P3 + b1200_mRNA_2 + degradosome + 267 H2O + 0.314917 b1200_min_slack + 344.21 b1200_max_slack <-> 267 ADP C10H12N5O10P2 + b1200_mRNA_2_degr + 267 H+ + 267 Phosphate. b1200_mRNA_degr1, no gene assigned.
- b1200_mRNA_2_degr + 1070 H2O -> Orn_dim_inact + 257 AMP C10H12N5O7P + ATP C10H12N5O13P3 + 278 CMP C9H12N3O8P + degradosome_inact + 290 GMP C10H12N5O8P + 1070 H+ + 245 UMP C9H11N2O9P. b1200_mRNA_degr2, no gene assigned.
- Orn_dim + 237 ATP C10H12N5O13P3 + b1207_mRNA_2 + degradosome + 237 H2O + 0.355733 b1207_min_slack + 377.307 b1207_max_slack <-> 237 ADP C10H12N5O10P2 + b1207_mRNA_2_degr + 237 H+ + 237 Phosphate. b1207_mRNA_degr1, no gene assigned.
- b1207_mRNA_2_degr + 947 H2O -> Orn_dim_inact + 206 AMP C10H12N5O7P + 251 CMP C9H12N3O8P + degradosome_inact + 246 GMP C10H12N5O8P + GTP C10H12N5O14P3 + 947 H+ + 244 UMP C9H11N2O9P. b1207_mRNA_degr2, no gene assigned.
- Orn_dim + 212 ATP C10H12N5O13P3 + b1208_mRNA_2 + degradosome + 212 H2O + 0.395769 b1208_min_slack + 291.255 b1208_max_slack <-> 212 ADP C10H12N5O10P2 + b1208_mRNA_2_degr + 212 H+ + 212 Phosphate. b1208_mRNA_degr1, no gene assigned.
- b1208_mRNA_2_degr + 850 H2O -> Orn_dim_inact + 188 AMP C10H12N5O7P + 202 CMP C9H12N3O8P + degradosome_inact + 253 GMP C10H12N5O8P + 850 H+ + 208 UMP C9H11N2O9P. b1208_mRNA_degr2, no gene assigned.
- Orn_dim + 156 ATP C10H12N5O13P3 + b1209_mRNA_2 + degradosome + 156 H2O + 0.540145 b1209_min_slack + 377.307 b1209_max_slack <-> 156 ADP C10H12N5O10P2 + b1209_mRNA_2_degr + 156 H+ + 156 Phosphate. b1209_mRNA_degr1, no gene assigned.
- b1209_mRNA_2_degr + 623 H2O -> Orn_dim_inact + 165 AMP C10H12N5O7P + ATP C10H12N5O13P3 + 170 CMP C9H12N3O8P + degradosome_inact + 151 GMP C10H12N5O8P + 623 H+ + 137 UMP C9H11N2O9P. b1209_mRNA_degr2, no gene assigned.
- Orn_dim + 314 ATP C10H12N5O13P3 + b1210_mRNA_2 + degradosome + 314 H2O + 0.268355 b1210_min_slack + 628.845 b1210_max_slack <-> 314 ADP C10H12N5O10P2 + b1210_mRNA_2_degr + 314 H+ + 314 Phosphate. b1210_mRNA_degr1, no gene assigned.
- b1210_mRNA_2_degr + 1256 H2O -> Orn_dim_inact + 304 AMP C10H12N5O7P + ATP C10H12N5O13P3 + 324 CMP C9H12N3O8P + degradosome_inact + 359 GMP C10H12N5O8P + 1256 H+ + 269 UMP C9H11N2O9P. b1210_mRNA_degr2, no gene assigned.
- Orn_dim + 270 ATP C10H12N5O13P3 + b1211_mRNA_2 + degradosome + 270 H2O + 0.31143 b1211_min_slack + 231.68 b1211_max_slack <-> 270 ADP C10H12N5O10P2 + b1211_mRNA_2_degr + 270 H+ + 270 Phosphate. b1211_mRNA_degr1, no gene assigned.
- b1211_mRNA_2_degr + 1082 H2O -> Orn_dim_inact + 275 AMP C10H12N5O7P + ATP C10H12N5O13P3 + 276 CMP C9H12N3O8P + degradosome_inact + 298 GMP C10H12N5O8P + 1082 H+ + 233 UMP C9H11N2O9P. b1211_mRNA_degr2, no gene assigned.
- Orn_dim + 208 ATP C10H12N5O13P3 + b1212_mRNA_2 + degradosome + 208 H2O + 0.4043 b1212_min_slack + 344.21 b1212_max_slack <-> 208 ADP C10H12N5O10P2 + b1212_mRNA_2_degr + 208 H+ + 208 Phosphate. b1212_mRNA_degr1, no gene assigned.
- b1212_mRNA_2_degr + 833 H2O -> Orn_dim_inact + 180 AMP C10H12N5O7P + ATP C10H12N5O13P3 + 219 CMP C9H12N3O8P + degradosome_inact + 241 GMP C10H12N5O8P + 833 H+ + 193 UMP C9H11N2O9P. b1212_mRNA_degr2, no gene assigned.
- Orn_dim + 98 ATP C10H12N5O13P3 + b1213_mRNA_2 + degradosome + 98 H2O + 0.856829 b1213_min_slack + 483.218 b1213_max_slack <-> 98 ADP C10H12N5O10P2 + b1213_mRNA_2_degr + 98 H+ + 98 Phosphate. b1213_mRNA_degr1, no gene assigned.
- b1213_mRNA_2_degr + 392 H2O -> Orn_dim_inact + 79 AMP C10H12N5O7P + ATP C10H12N5O13P3 + 92 CMP C9H12N3O8P + degradosome_inact + 95 GMP C10H12N5O8P + 392 H+ + 126 UMP C9H11N2O9P. b1213_mRNA_degr2, no gene assigned.
- Orn_dim + 202 ATP C10H12N5O13P3 + b1214_mRNA_2 + degradosome + 202 H2O + 0.416265 b1214_min_slack + 297.874 b1214_max_slack <-> 202 ADP C10H12N5O10P2 + b1214_mRNA_2_degr + 202 H+ + 202 Phosphate. b1214_mRNA_degr1, no gene assigned.
- b1214_mRNA_2_degr + 809 H2O -> Orn_dim_inact + 213 AMP C10H12N5O7P + 166 CMP C9H12N3O8P + degradosome_inact + 210 GMP C10H12N5O8P + 809 H+ + 221 UMP C9H11N2O9P. b1214_mRNA_degr2, no gene assigned.
- Orn_dim + 213 ATP C10H12N5O13P3 + b1215_mRNA_2 + degradosome + 213 H2O + 0.394382 b1215_min_slack + 264.777 b1215_max_slack <-> 213 ADP C10H12N5O10P2 + b1215_mRNA_2_degr + 213 H+ + 213 Phosphate. b1215_mRNA_degr1, no gene assigned.
- b1215_mRNA_2_degr + 854 H2O -> Orn_dim_inact + 208 AMP C10H12N5O7P + ATP C10H12N5O13P3 + 199 CMP C9H12N3O8P + degradosome_inact + 242 GMP C10H12N5O8P + 854 H+ + 205 UMP C9H11N2O9P. b1215_mRNA_degr2, no gene assigned.
- Orn_dim + 275 ATP C10H12N5O13P3 + b1216_mRNA_2 + degradosome + 275 H2O + 0.306344 b1216_min_slack + 357.449 b1216_max_slack <-> 275 ADP C10H12N5O10P2 + b1216_mRNA_2_degr + 275 H+ + 275 Phosphate. b1216_mRNA_degr1, no gene assigned.
- b1216_mRNA_2_degr + 1100 H2O -> Orn_dim_inact + 228 AMP C10H12N5O7P + ATP C10H12N5O13P3 + 262 CMP C9H12N3O8P + degradosome_inact + 275 GMP C10H12N5O8P + 1100 H+ + 335 UMP C9H11N2O9P. b1216_mRNA_degr2, no gene assigned.
- Orn_dim + 348 ATP C10H12N5O13P3 + b1223_mRNA_2 + degradosome + 348 H2O + 0.242348 b1223_min_slack + 403.785 b1223_max_slack <-> 348 ADP C10H12N5O10P2 + b1223_mRNA_2_degr + 348 H+ + 348 Phosphate. b1223_mRNA_degr1, no gene assigned.
- b1223_mRNA_2_degr + 1391 H2O -> Orn_dim_inact + 242 AMP C10H12N5O7P + ATP C10H12N5O13P3 + 349 CMP C9H12N3O8P + degradosome_inact + 398 GMP C10H12N5O8P + 1391 H+ + 402 UMP C9H11N2O9P. b1223_mRNA_degr2, no gene assigned.
- Orn_dim + 936 ATP C10H12N5O13P3 + b1224_mRNA_2 + degradosome + 936 H2O + 0.0901444 b1224_min_slack + 635.465 b1224_max_slack <-> 936 ADP C10H12N5O10P2 + b1224_mRNA_2_degr + 936 H+ + 936 Phosphate. b1224_mRNA_degr1, no gene assigned.
- b1224_mRNA_2_degr + 3743 H2O -> Orn_dim_inact + 904 AMP C10H12N5O7P + ATP C10H12N5O13P3 + 1002 CMP C9H12N3O8P + degradosome_inact + 1055 GMP C10H12N5O8P + 3743 H+ + 782 UMP C9H11N2O9P. b1224_mRNA_degr2, no gene assigned.
- Orn_dim + 383 ATP C10H12N5O13P3 + b1225_mRNA_2 + degradosome + 383 H2O + 0.219215 b1225_min_slack + 397.165 b1225_max_slack <-> 383 ADP C10H12N5O10P2 + b1225_mRNA_2_degr + 383 H+ + 383 Phosphate. b1225_mRNA_degr1, no gene assigned.
- b1225_mRNA_2_degr + 1534 H2O -> Orn_dim_inact + 386 AMP C10H12N5O7P + 392 CMP C9H12N3O8P + degradosome_inact + 434 GMP C10H12N5O8P + 1534 H+ + 323 UMP C9H11N2O9P. b1225_mRNA_degr2, no gene assigned.
- Orn_dim + 176 ATP C10H12N5O13P3 + b1226_mRNA_2 + degradosome + 176 H2O + 0.474144 b1226_min_slack + 364.068 b1226_max_slack <-> 176 ADP C10H12N5O10P2 + b1226_mRNA_2_degr + 176 H+ + 176 Phosphate. b1226_mRNA_degr1, no gene assigned.
- b1226_mRNA_2_degr + 706 H2O -> Orn_dim_inact + 160 AMP C10H12N5O7P + 190 CMP C9H12N3O8P + degradosome_inact + 210 GMP C10H12N5O8P + 706 H+ + 147 UMP C9H11N2O9P. b1226_mRNA_degr2, no gene assigned.
- Orn_dim + 169 ATP C10H12N5O13P3 + b1227_mRNA_2 + degradosome + 169 H2O + 0.497188 b1227_min_slack + 377.307 b1227_max_slack <-> 169 ADP C10H12N5O10P2 + b1227_mRNA_2_degr + 169 H+ + 169 Phosphate. b1227_mRNA_degr1, no gene assigned.
- b1227_mRNA_2_degr + 676 H2O -> Orn_dim_inact + 115 AMP C10H12N5O7P + 175 CMP C9H12N3O8P + degradosome_inact + 204 GMP C10H12N5O8P + 676 H+ + 183 UMP C9H11N2O9P. b1227_mRNA_degr2, no gene assigned.
- Orn_dim + 25 ATP C10H12N5O13P3 + b1229_mRNA_2 + degradosome + 25 H2O + 3.27758 b1229_min_slack + 344.21 b1229_max_slack <-> 25 ADP C10H12N5O10P2 + b1229_mRNA_2_degr + 25 H+ + 25 Phosphate. b1229_mRNA_degr1, no gene assigned.
- b1229_mRNA_2_degr + 101 H2O -> Orn_dim_inact + 26 AMP C10H12N5O7P + 27 CMP C9H12N3O8P + degradosome_inact + 39 GMP C10H12N5O8P + 101 H+ + 10 UMP C9H11N2O9P. b1229_mRNA_degr2, no gene assigned.
- Orn_dim + 210 ATP C10H12N5O13P3 + b1232_mRNA_2 + degradosome + 210 H2O + 0.399989 b1232_min_slack + 198.583 b1232_max_slack <-> 210 ADP C10H12N5O10P2 + b1232_mRNA_2_degr + 210 H+ + 210 Phosphate. b1232_mRNA_degr1, no gene assigned.
- b1232_mRNA_2_degr + 842 H2O -> Orn_dim_inact + 216 AMP C10H12N5O7P + ATP C10H12N5O13P3 + 192 CMP C9H12N3O8P + degradosome_inact + 206 GMP C10H12N5O8P + 842 H+ + 228 UMP C9H11N2O9P. b1232_mRNA_degr2, no gene assigned.
- Orn_dim + 227 ATP C10H12N5O13P3 + b1236_mRNA_2 + degradosome + 227 H2O + 0.370979 b1236_min_slack + 324.352 b1236_max_slack <-> 227 ADP C10H12N5O10P2 + b1236_mRNA_2_degr + 227 H+ + 227 Phosphate. b1236_mRNA_degr1, no gene assigned.
- b1236_mRNA_2_degr + 908 H2O -> Orn_dim_inact + 249 AMP C10H12N5O7P + ATP C10H12N5O13P3 + 181 CMP C9H12N3O8P + degradosome_inact + 246 GMP C10H12N5O8P + 908 H+ + 232 UMP C9H11N2O9P. b1236_mRNA_degr2, no gene assigned.
- Orn_dim + 154 ATP C10H12N5O13P3 + b1238_mRNA_2 + degradosome + 154 H2O + 0.545381 b1238_min_slack + 344.21 b1238_max_slack <-> 154 ADP C10H12N5O10P2 + b1238_mRNA_2_degr + 154 H+ + 154 Phosphate. b1238_mRNA_degr1, no gene assigned.
- b1238_mRNA_2_degr + 617 H2O -> Orn_dim_inact + 177 AMP C10H12N5O7P + ATP C10H12N5O13P3 + 118 CMP C9H12N3O8P + degradosome_inact + 143 GMP C10H12N5O8P + 617 H+ + 179 UMP C9H11N2O9P. b1238_mRNA_degr2, no gene assigned.
- Orn_dim + 669 ATP C10H12N5O13P3 + b1241_mRNA_2 + degradosome + 669 H2O + 0.126108 b1241_min_slack + 410.404 b1241_max_slack <-> 669 ADP C10H12N5O10P2 + b1241_mRNA_2_degr + 669 H+ + 669 Phosphate. b1241_mRNA_degr1, no gene assigned.
- b1241_mRNA_2_degr + 2675 H2O -> Orn_dim_inact + 679 AMP C10H12N5O7P + ATP C10H12N5O13P3 + 690 CMP C9H12N3O8P + degradosome_inact + 665 GMP C10H12N5O8P + 2675 H+ + 641 UMP C9H11N2O9P. b1241_mRNA_degr2, no gene assigned.
- Orn_dim + 408 ATP C10H12N5O13P3 + b1243_mRNA_2 + degradosome + 408 H2O + 0.20673 b1243_min_slack + 615.606 b1243_max_slack <-> 408 ADP C10H12N5O10P2 + b1243_mRNA_2_degr + 408 H+ + 408 Phosphate. b1243_mRNA_degr1, no gene assigned.
- b1243_mRNA_2_degr + 1631 H2O -> Orn_dim_inact + 474 AMP C10H12N5O7P + ATP C10H12N5O13P3 + 392 CMP C9H12N3O8P + degradosome_inact + 387 GMP C10H12N5O8P + 1631 H+ + 378 UMP C9H11N2O9P. b1243_mRNA_degr2, no gene assigned.
- Orn_dim + 230 ATP C10H12N5O13P3 + b1244_mRNA_2 + degradosome + 230 H2O + 0.36615 b1244_min_slack + 244.919 b1244_max_slack <-> 230 ADP C10H12N5O10P2 + b1244_mRNA_2_degr + 230 H+ + 230 Phosphate. b1244_mRNA_degr1, no gene assigned.
- b1244_mRNA_2_degr + 920 H2O -> Orn_dim_inact + 203 AMP C10H12N5O7P + 205 CMP C9H12N3O8P + degradosome_inact + 216 GMP C10H12N5O8P + 920 H+ + 297 UMP C9H11N2O9P. b1244_mRNA_degr2, no gene assigned.
- Orn_dim + 227 ATP C10H12N5O13P3 + b1245_mRNA_2 + degradosome + 227 H2O + 0.370979 b1245_min_slack + 218.441 b1245_max_slack <-> 227 ADP C10H12N5O10P2 + b1245_mRNA_2_degr + 227 H+ + 227 Phosphate. b1245_mRNA_degr1, no gene assigned.
- b1245_mRNA_2_degr + 908 H2O -> Orn_dim_inact + 165 AMP C10H12N5O7P + 206 CMP C9H12N3O8P + degradosome_inact + 270 GMP C10H12N5O8P + 908 H+ + 268 UMP C9H11N2O9P. b1245_mRNA_degr2, no gene assigned.
- Orn_dim + 253 ATP C10H12N5O13P3 + b1246_mRNA_2 + degradosome + 253 H2O + 0.332602 b1246_min_slack + 218.441 b1246_max_slack <-> 253 ADP C10H12N5O10P2 + b1246_mRNA_2_degr + 253 H+ + 253 Phosphate. b1246_mRNA_degr1, no gene assigned.
- b1246_mRNA_2_degr + 1013 H2O -> Orn_dim_inact + 244 AMP C10H12N5O7P + 242 CMP C9H12N3O8P + degradosome_inact + 283 GMP C10H12N5O8P + 1013 H+ + 245 UMP C9H11N2O9P. b1246_mRNA_degr2, no gene assigned.
- Orn_dim + 250 ATP C10H12N5O13P3 + b1247_mRNA_2 + degradosome + 250 H2O + 0.335577 b1247_min_slack + 291.255 b1247_max_slack <-> 250 ADP C10H12N5O10P2 + b1247_mRNA_2_degr + 250 H+ + 250 Phosphate. b1247_mRNA_degr1, no gene assigned.
- b1247_mRNA_2_degr + 1000 H2O -> Orn_dim_inact + 233 AMP C10H12N5O7P + 245 CMP C9H12N3O8P + degradosome_inact + 272 GMP C10H12N5O8P + 1000 H+ + 251 UMP C9H11N2O9P. b1247_mRNA_degr2, no gene assigned.
- Orn_dim + 82 ATP C10H12N5O13P3 + b1248_mRNA_2 + degradosome + 82 H2O + 1.01991 b1248_min_slack + 238.299 b1248_max_slack <-> 82 ADP C10H12N5O10P2 + b1248_mRNA_2_degr + 82 H+ + 82 Phosphate. b1248_mRNA_degr1, no gene assigned.
- b1248_mRNA_2_degr + 329 H2O -> Orn_dim_inact + 84 AMP C10H12N5O7P + 69 CMP C9H12N3O8P + degradosome_inact + 87 GMP C10H12N5O8P + 329 H+ + 90 UMP C9H11N2O9P. b1248_mRNA_degr2, no gene assigned.
- Orn_dim + 365 ATP C10H12N5O13P3 + b1249_mRNA_2 + degradosome + 365 H2O + 0.23091 b1249_min_slack + 344.21 b1249_max_slack <-> 365 ADP C10H12N5O10P2 + b1249_mRNA_2_degr + 365 H+ + 365 Phosphate. b1249_mRNA_degr1, no gene assigned.
- b1249_mRNA_2_degr + 1460 H2O -> Orn_dim_inact + 318 AMP C10H12N5O7P + ATP C10H12N5O13P3 + 358 CMP C9H12N3O8P + degradosome_inact + 397 GMP C10H12N5O8P + 1460 H+ + 387 UMP C9H11N2O9P. b1249_mRNA_degr2, no gene assigned.
- Orn_dim + 313 ATP C10H12N5O13P3 + b1250_mRNA_2 + degradosome + 313 H2O + 0.268997 b1250_min_slack + 430.263 b1250_max_slack <-> 313 ADP C10H12N5O10P2 + b1250_mRNA_2_degr + 313 H+ + 313 Phosphate. b1250_mRNA_degr1, no gene assigned.
- b1250_mRNA_2_degr + 1253 H2O -> Orn_dim_inact + 336 AMP C10H12N5O7P + 266 CMP C9H12N3O8P + degradosome_inact + 264 GMP C10H12N5O8P + GTP C10H12N5O14P3 + 1253 H+ + 387 UMP C9H11N2O9P. b1250_mRNA_degr2, no gene assigned.
- Orn_dim + 180 ATP C10H12N5O13P3 + b1252_mRNA_2 + degradosome + 180 H2O + 0.468226 b1252_min_slack + 344.21 b1252_max_slack <-> 180 ADP C10H12N5O10P2 + b1252_mRNA_2_degr + 180 H+ + 180 Phosphate. b1252_mRNA_degr1, no gene assigned.
- b1252_mRNA_2_degr + 719 H2O -> Orn_dim_inact + 185 AMP C10H12N5O7P + ATP C10H12N5O13P3 + 198 CMP C9H12N3O8P + degradosome_inact + 194 GMP C10H12N5O8P + 719 H+ + 142 UMP C9H11N2O9P. b1252_mRNA_degr2, no gene assigned.
- Orn_dim + 201 ATP C10H12N5O13P3 + b1260_mRNA_2 + degradosome + 201 H2O + 0.41781 b1260_min_slack + 383.927 b1260_max_slack <-> 201 ADP C10H12N5O10P2 + b1260_mRNA_2_degr + 201 H+ + 201 Phosphate. b1260_mRNA_degr1, no gene assigned.
- b1260_mRNA_2_degr + 805 H2O -> Orn_dim_inact + 183 AMP C10H12N5O7P + 215 CMP C9H12N3O8P + degradosome_inact + 217 GMP C10H12N5O8P + 805 H+ + 191 UMP C9H11N2O9P. b1260_mRNA_degr2, no gene assigned.
- Orn_dim + 298 ATP C10H12N5O13P3 + b1261_mRNA_2 + degradosome + 298 H2O + 0.282503 b1261_min_slack + 370.688 b1261_max_slack <-> 298 ADP C10H12N5O10P2 + b1261_mRNA_2_degr + 298 H+ + 298 Phosphate. b1261_mRNA_degr1, no gene assigned.
- b1261_mRNA_2_degr + 1193 H2O -> Orn_dim_inact + 283 AMP C10H12N5O7P + 317 CMP C9H12N3O8P + degradosome_inact + 336 GMP C10H12N5O8P + 1193 H+ + 258 UMP C9H11N2O9P. b1261_mRNA_degr2, no gene assigned.
- Orn_dim + 339 ATP C10H12N5O13P3 + b1262_mRNA_2 + degradosome + 339 H2O + 0.248228 b1262_min_slack + 324.352 b1262_max_slack <-> 339 ADP C10H12N5O10P2 + b1262_mRNA_2_degr + 339 H+ + 339 Phosphate. b1262_mRNA_degr1, no gene assigned.
- b1262_mRNA_2_degr + 1358 H2O -> Orn_dim_inact + 313 AMP C10H12N5O7P + ATP C10H12N5O13P3 + 331 CMP C9H12N3O8P + degradosome_inact + 387 GMP C10H12N5O8P + 1358 H+ + 327 UMP C9H11N2O9P. b1262_mRNA_degr2, no gene assigned.
- Orn_dim + 398 ATP C10H12N5O13P3 + b1263_mRNA_2 + degradosome + 398 H2O + 0.211391 b1263_min_slack + 344.21 b1263_max_slack <-> 398 ADP C10H12N5O10P2 + b1263_mRNA_2_degr + 398 H+ + 398 Phosphate. b1263_mRNA_degr1, no gene assigned.
- b1263_mRNA_2_degr + 1594 H2O -> Orn_dim_inact + 355 AMP C10H12N5O7P + 445 CMP C9H12N3O8P + degradosome_inact + 455 GMP C10H12N5O8P + 1594 H+ + 340 UMP C9H11N2O9P. b1263_mRNA_degr2, no gene assigned.
- Orn_dim + 390 ATP C10H12N5O13P3 + b1264_mRNA_2 + degradosome + 390 H2O + 0.215851 b1264_min_slack + 344.21 b1264_max_slack <-> 390 ADP C10H12N5O10P2 + b1264_mRNA_2_degr + 390 H+ + 390 Phosphate. b1264_mRNA_degr1, no gene assigned.
- b1264_mRNA_2_degr + 1562 H2O -> Orn_dim_inact + 345 AMP C10H12N5O7P + 439 CMP C9H12N3O8P + degradosome_inact + 411 GMP C10H12N5O8P + 1562 H+ + 368 UMP C9H11N2O9P. b1264_mRNA_degr2, no gene assigned.
- Orn_dim + 11 ATP C10H12N5O13P3 + b1265_mRNA_2 + degradosome + 11 H2O + 7.33893 b1265_min_slack + 344.21 b1265_max_slack <-> 11 ADP C10H12N5O10P2 + b1265_mRNA_2_degr + 11 H+ + 11 Phosphate. b1265_mRNA_degr1, no gene assigned.